AGORA2 Streptococcus mitis NCTC 12261: Thiamine metabolism
Organism: Streptococcus mitis NCTC 12261
10 reactions and 13 genes.

1. tRNA uracil 4-sulfurtransferase
   Adenylyl-[ThiS protein] + S-sulfanylcysteine-[IscS protein] + NADPH <=> AMP + HS-[IscS protein] + NADP+ + Thiocarboxy-[ThiS protein]  (cytosol)
   Genes: 246201.6.133_15.peg

2. thiazole phosphate synthesis
   ATP + L-cysteine + 1-deoxy-D-xylulose 5-phosphate + L-tyrosine => 4-Hydroxy-benzyl alcohol + 4-Methyl-5-(2-phosphoethyl)-thiazole + L-alanine + AMP + CO2 + H2O + H+ + Diphosphate  (cytosol)
   Genes: unknown genes and g.510.peg.1886

3. thiamine-phosphate diphosphorylase, EC 2.5.1.3
   2-Methyl-4-amino-5-hydroxymethylpyrimidine diphosphate + 4-Methyl-5-(2-phosphoethyl)-thiazole + H+ => Diphosphate + Thiamin monophosphate  (cytosol)
   Genes: 246201.1.peg.392 or 246201.1.peg.399

4. thiamine-phosphate kinase, EC 2.7.4.16
   ATP + Thiamin monophosphate => ADP + Thiamine diphosphate  (cytosol)
   Genes: g.510.peg.123

5. Thiamine-phosphate diphosphorylase
   2-Methyl-4-amino-5-hydroxymethylpyrimidine diphosphate + 4-Methyl-5-[2-(phosphonooxy)ethyl]-1,3-thiazole-2-carboxylate + 2 H+ <=> CO2 + Diphosphate + Thiamin monophosphate  (cytosol)
   Genes: 246201.6.1368_5.peg or 246201.6.1375_5.peg

6. Thiamin Pyrophosphokinase (Ec 2.7.6.2)
   ATP + Thiamin => AMP + H+ + Thiamine diphosphate  (cytosol)
   Genes: g.510.peg.732

7. thiaminase, EC 3.5.99.2
   H2O + Thiamin => 4-Amino-5-hydroxymethyl-2-methylpyrimidine + 4-Methyl-5-(2-hydroxyethyl)-thiazole + H+  (cytosol)
   Genes: g.510.peg.1404

8. hydroxymethylpyrimidine kinase (ATP), EC 2.7.1.49
   4-Amino-5-hydroxymethyl-2-methylpyrimidine + ATP => 4-Amino-2-methyl-5-phosphomethylpyrimidine + ADP + H+  (cytosol)
   Genes: 246201.1.peg.400

9. phosphomethylpyrimidine kinase, EC 2.7.4.7
   4-Amino-2-methyl-5-phosphomethylpyrimidine + ATP => 2-Methyl-4-amino-5-hydroxymethylpyrimidine diphosphate + ADP  (cytosol)
   Genes: 246201.6.1376_18.peg

10. hydroxyethylthiazole kinase, EC 2.7.1.50
   4-Methyl-5-(2-hydroxyethyl)-thiazole + ATP => 4-Methyl-5-(2-phosphoethyl)-thiazole + ADP + H+  (cytosol)
   Genes: g.510.peg.1096 or g.510.peg.1226

Genes: g.510.peg.1096, g.510.peg.1226, 246201.1.peg.400, 246201.6.1376_18.peg, 246201.6.133_15.peg, g.510.peg.1886, g.510.peg.732, g.510.peg.1404, g.510.peg.123, 246201.1.peg.392, 246201.1.peg.399, 246201.6.1368_5.peg, 246201.6.1375_5.peg